SRR9274648.asm1 (Gibbons-Lab/2021_microbiome_course_data): Cell Wall/Membrane/Envelope Metabolism
Organism: an organism or community that the file does not name
3 reactions and 2 genes.
The model file names no subsystems; reactions are grouped by the subsystem or pathway that their identifiers have in BiGG, VMH, KEGG or MetaCyc, so a group may be only a fragment of its pathway.

1. UDP-N-acetylglucosamine diphosphorylase (UAGDP_1)
   N-Acetyl-D-glucosamine 1-phosphate + UTP + H+ => Diphosphate + UDP-N-acetyl-D-glucosamine  (cytosol)
   Genes: k141_30_3

2. UDP-N-acetylglucosamine 1-carboxyvinyltransferase (UAGCVT_1)
   Phosphoenolpyruvate + UDP-N-acetyl-D-glucosamine => Phosphate + UDP-N-acetyl-3-O-(1-carboxyvinyl)-D-glucosamine  (cytosol)
   Genes: k141_11_33

3. UDP-N-acetylglucosamine-N-acetylmuramyl-(pentapeptide)pyrophosphoryl-undecaprenol N-acetylglucosamine transferase (UAGPT2_1)
   Undecaprenyl-diphospho-N-acetylmuramoyl-L-alanyl-gamma-D-glutamyl-L-lysyl-D-alanyl-D-alanine + UDP-N-acetyl-D-glucosamine <=> Undecaprenyl-diphospho-N-acetylmuramoyl-(N-acetylglucosamine)-L-alanyl-gamma-D-glutamyl-L-lysyl-D-alanyl-D-alanine + UDP + H+  (cytosol)